Mus musculus (SchroederLabWSU/ecMMU1868-TPS): Transport, peroxisomal (part 2 of 2)
Organism: Mus musculus
263 reactions and 13 genes.

132. Fatty acid intracellular transport (reversible)
   (4Z,7Z,10Z,13Z,16Z)-Docosapentaenoyl Coenzyme A [peroxisome] -> (4Z,7Z,10Z,13Z,16Z)-Docosapentaenoyl Coenzyme A [cytoplasm]

133. Transport of docosapentenoylcoa into peroxisomes.
   Adenosine Triphosphate [cytoplasm] + (4Z,7Z,10Z,13Z,16Z)-Docosapentaenoyl Coenzyme A [cytoplasm] + Water [cytoplasm] + 0.0505302 prot_P48410 [cytoplasm] + 0.0159321 prot_Q3UYE0 [cytoplasm] -> Adenosine Diphosphate [cytoplasm] + (4Z,7Z,10Z,13Z,16Z)-Docosapentaenoyl Coenzyme A [peroxisome] + Proton [cytoplasm] + Orthophosphate [cytoplasm]
   Genes: Abcd1 and Abcd2

134. Bile acid intracellular transport
   Glycochenodeoxycholate [peroxisome] -> Glycochenodeoxycholate [cytoplasm]

135. Bile acid intracellular transport (reversible)
   Glycochenodeoxycholate [cytoplasm] -> Glycochenodeoxycholate [peroxisome]

136. Ethanol transport via diffusion, glyoxysome
   Ethanol [cytoplasm] -> Ethanol [peroxisome]

137. Ethanol transport via diffusion, glyoxysome (reversible)
   Ethanol [peroxisome] -> Ethanol [cytoplasm]

138. Fatty acyl-CoA peroxisomal transport via ABC system (16:0)
   Adenosine Triphosphate [cytoplasm] + Water [cytoplasm] + Palmitoyl Coenzyme A (N-C16:0 Coenzyme A) [cytoplasm] + 0.0505302 prot_P48410 [cytoplasm] -> Adenosine Diphosphate [cytoplasm] + Proton [cytoplasm] + Orthophosphate [cytoplasm] + Palmitoyl Coenzyme A (N-C16:0 Coenzyme A) [peroxisome]
   Genes: Abcd1

139. Fatty acid intracellular transport (reversible)
   Palmitoyl Coenzyme A (N-C16:0 Coenzyme A) [peroxisome] -> Palmitoyl Coenzyme A (N-C16:0 Coenzyme A) [cytoplasm]

140. Fatty acid intracellular transport
   Palmitoyl Coenzyme A (N-C16:0 Coenzyme A) [cytoplasm] -> Palmitoyl Coenzyme A (N-C16:0 Coenzyme A) [peroxisome]

141. Fatty acid peroxisomal transport
   Hexadecanoate (N-C16:0) [peroxisome] -> Hexadecanoate (N-C16:0) [cytoplasm]

142. ATP-binding Cassette (ABC) TCDB:3.A.1.203.3
   Adenosine Triphosphate [cytoplasm] + Water [cytoplasm] + Hexadecanoate (N-C16:0) [cytoplasm] + 10.3905 prot_P48410 [cytoplasm] -> Adenosine Diphosphate [cytoplasm] + Proton [cytoplasm] + Hexadecanoate (N-C16:0) [peroxisome] + Orthophosphate [cytoplasm]
   Genes: Abcd1

143. Formyl coa transport
   Formyl Coenzyme A [peroxisome] -> Formyl Coenzyme A [cytoplasm]

144. Formyl coa transport (reversible)
   Formyl Coenzyme A [cytoplasm] -> Formyl Coenzyme A [peroxisome]

145. Lipid, flip-flop intracellular transport
   Farnesyl Diphosphate [peroxisome] -> Farnesyl Diphosphate [cytoplasm]

146. Lipid, flip-flop intracellular transport (reversible)
   Farnesyl Diphosphate [cytoplasm] -> Farnesyl Diphosphate [peroxisome]

147. Lipid, flip-flop intracellular transport
   Farnesyl Diphosphate [peroxisome] -> Farnesyl Diphosphate [endoplasmic_reticulum]

148. Lipid, flip-flop intracellular transport (reversible)
   Farnesyl Diphosphate [endoplasmic_reticulum] -> Farnesyl Diphosphate [peroxisome]

149. Bile acid intracellular transport
   Glycocholate [peroxisome] -> Glycocholate [cytoplasm]

150. Bile acid intracellular transport (reversible)
   Glycocholate [cytoplasm] -> Glycocholate [peroxisome]

151. Glyoxylate transport  peroxisomal
   Glyoxylate [cytoplasm] -> Glyoxylate [peroxisome]

152. Glyoxylate transport  peroxisomal (reversible)
   Glyoxylate [peroxisome] -> Glyoxylate [cytoplasm]

153. Glycerol phopshate free diffusion
   Glycerol 3-Phosphate [peroxisome] -> Glycerol 3-Phosphate [cytoplasm]

154. Glycerol phopshate free diffusion (reversible)
   Glycerol 3-Phosphate [cytoplasm] -> Glycerol 3-Phosphate [peroxisome]

155. Glycine passive transport to peroxisome
   Glycine [cytoplasm] -> Glycine [peroxisome]

156. Glycine passive transport to peroxisome (reversible)
   Glycine [peroxisome] -> Glycine [cytoplasm]

157. Hdd2coa intracellular transport
   Trans-Hexadec-2-Enoyl Coenzyme A [cytoplasm] -> Trans-Hexadec-2-Enoyl Coenzyme A [peroxisome]

158. Hdd2coa intracellular transport (reversible)
   Trans-Hexadec-2-Enoyl Coenzyme A [peroxisome] -> Trans-Hexadec-2-Enoyl Coenzyme A [cytoplasm]

159. Fatty acid intracellular transport
   Hexacosanoyl Coenzyme A [cytoplasm] -> Hexacosanoyl Coenzyme A [peroxisome]

160. Fatty acid intracellular transport (reversible)
   Hexacosanoyl Coenzyme A [peroxisome] -> Hexacosanoyl Coenzyme A [cytoplasm]

161. Hydroxymethylglutaryl-CoA reversible peroxisomal transport
   Hydroxymethylglutaryl Coenzyme A [cytoplasm] -> Hydroxymethylglutaryl Coenzyme A [peroxisome]

162. Hydroxymethylglutaryl-CoA reversible peroxisomal transport (reversible)
   Hydroxymethylglutaryl Coenzyme A [peroxisome] -> Hydroxymethylglutaryl Coenzyme A [cytoplasm]

163. HMR 1104
   Leukotriene B4 [cytoplasm] -> Leukotriene B4 [peroxisome]

164. HMR 1104 (reversible)
   Leukotriene B4 [peroxisome] -> Leukotriene B4 [cytoplasm]

165. HMR 1135
   W-Carboxy Leukotriene B4 [cytoplasm] -> W-Carboxy Leukotriene B4 [peroxisome]

166. HMR 1135 (reversible)
   W-Carboxy Leukotriene B4 [peroxisome] -> W-Carboxy Leukotriene B4 [cytoplasm]

167. HMR 1242
   20-COOH-10,11-Dihydro-Leukotriene B4 [cytoplasm] -> 20-COOH-10,11-Dihydro-Leukotriene B4 [peroxisome]

168. HMR 1242 (reversible)
   20-COOH-10,11-Dihydro-Leukotriene B4 [peroxisome] -> 20-COOH-10,11-Dihydro-Leukotriene B4 [cytoplasm]

169. HMR 1283
   10,11-Dihydro-12-Epi-Leukotriene B4 [cytoplasm] -> 10,11-Dihydro-12-Epi-Leukotriene B4 [peroxisome]

170. HMR 1283 (reversible)
   10,11-Dihydro-12-Epi-Leukotriene B4 [peroxisome] -> 10,11-Dihydro-12-Epi-Leukotriene B4 [cytoplasm]

171. HMR 1623
   3Alpha,7Alpha,12Alpha-Trihydroxy-5Beta-Cholestanoate [cytoplasm] -> 3Alpha,7Alpha,12Alpha-Trihydroxy-5Beta-Cholestanoate [peroxisome]

172. HMR 1623 (reversible)
   3Alpha,7Alpha,12Alpha-Trihydroxy-5Beta-Cholestanoate [peroxisome] -> 3Alpha,7Alpha,12Alpha-Trihydroxy-5Beta-Cholestanoate [cytoplasm]

173. ATP-binding Cassette (ABC) TCDB:3.A.1.203.1
   Adenosine Triphosphate [cytoplasm] + Water [cytoplasm] + 140.424 prot_P55096 [cytoplasm] + 3Alpha,7Alpha,12Alpha-Trihydroxy-5Beta-Cholestanoate [cytoplasm] -> Adenosine Diphosphate [cytoplasm] + Proton [cytoplasm] + Orthophosphate [cytoplasm] + 3Alpha,7Alpha,12Alpha-Trihydroxy-5Beta-Cholestanoate [peroxisome]
   Genes: Abcd3

174. Lipid, flip-flop intracellular transport (reversible)
   3Alpha,7Alpha,12Alpha-Trihydroxy-5Beta-Cholestanoate [peroxisome] -> 3Alpha,7Alpha,12Alpha-Trihydroxy-5Beta-Cholestanoate [mitochondrion]

175. Lipid, flip-flop intracellular transport
   3Alpha,7Alpha,12Alpha-Trihydroxy-5Beta-Cholestanoate [mitochondrion] -> 3Alpha,7Alpha,12Alpha-Trihydroxy-5Beta-Cholestanoate [peroxisome]

176. HMR 3018
   Tricosanoyl Coenzyme A [cytoplasm] + 7.6322 prot_P48410 [cytoplasm] -> Tricosanoyl Coenzyme A [peroxisome]
   Genes: Abcd1

177. HMR 3018 (reversible)
   Tricosanoyl Coenzyme A [peroxisome] + 7.6322 prot_P48410 [cytoplasm] -> Tricosanoyl Coenzyme A [cytoplasm]
   Genes: Abcd1

178. HMR 3021
   12Z,15Z,18Z,21Z-Tetracosatetraenoyl Coenzyme A [cytoplasm] + 0.0505302 prot_P48410 [cytoplasm] -> 12Z,15Z,18Z,21Z-Tetracosatetraenoyl Coenzyme A [peroxisome]
   Genes: Abcd1

179. HMR 3021 (reversible)
   12Z,15Z,18Z,21Z-Tetracosatetraenoyl Coenzyme A [peroxisome] + 0.0505302 prot_P48410 [cytoplasm] -> 12Z,15Z,18Z,21Z-Tetracosatetraenoyl Coenzyme A [cytoplasm]
   Genes: Abcd1

180. HMR 3106
   Acetyl Coenzyme A [cytoplasm] -> Acetyl Coenzyme A [peroxisome]

181. HMR 3106 (reversible)
   Acetyl Coenzyme A [peroxisome] -> Acetyl Coenzyme A [cytoplasm]

182. HMR 3867
   Formaldehyde [cytoplasm] -> Formaldehyde [peroxisome]

183. HMR 3867 (reversible)
   Formaldehyde [peroxisome] -> Formaldehyde [cytoplasm]

184. HMR 4790
   L-Alanine [cytoplasm] -> L-Alanine [peroxisome]

185. HMR 4790 (reversible)
   L-Alanine [peroxisome] -> L-Alanine [cytoplasm]

186. HMR 9179
   D-Ornithine [cytoplasm] -> D-Ornithine [peroxisome]

187. HMR 9179 (reversible)
   D-Ornithine [peroxisome] -> D-Ornithine [cytoplasm]

188. Transport of Ornithine, Peroxisomal (reversible)
   Proton [peroxisome] + D-Ornithine [cytoplasm] -> Proton [cytoplasm] + D-Ornithine [peroxisome]

189. Transport of Ornithine, Peroxisomal
   Proton [cytoplasm] + D-Ornithine [peroxisome] -> Proton [peroxisome] + D-Ornithine [cytoplasm]

190. HMR 9680
   Oxaloacetate [peroxisome] -> Oxaloacetate [cytoplasm]

191. HMR 9680 (reversible)
   Oxaloacetate [cytoplasm] -> Oxaloacetate [peroxisome]

192. Hydroxypyruate transport, peroxisomal
   3-Hydroxypyruvate [cytoplasm] -> 3-Hydroxypyruvate [peroxisome]

193. Hydroxypyruate transport, peroxisomal (reversible)
   3-Hydroxypyruvate [peroxisome] -> 3-Hydroxypyruvate [cytoplasm]

194. Transport of Hexanoate (N-C6:0), Peroxisome
   Hexanoate (N-C6:0) [peroxisome] -> Hexanoate (N-C6:0) [cytoplasm]

195. Transport of Hexanoate (N-C6:0), Peroxisome (reversible)
   Hexanoate (N-C6:0) [cytoplasm] -> Hexanoate (N-C6:0) [peroxisome]

196. Isopentenyl diphosphate transport (peroxisome)
   Isopentenyl Diphosphate [peroxisome] -> Isopentenyl Diphosphate [cytoplasm]

197. Isopentenyl diphosphate transport (peroxisome) (reversible)
   Isopentenyl Diphosphate [cytoplasm] -> Isopentenyl Diphosphate [peroxisome]

198. Lactate transport
   (S)-Lactate [peroxisome] -> (S)-Lactate [cytoplasm]

199. Major Facilitator(MFS) TCDB:2.A.1.13.1 (reversible)
   Proton [cytoplasm] + (S)-Lactate [cytoplasm] + 7.94266 prot_P53986 [cytoplasm] -> Proton [peroxisome] + (S)-Lactate [peroxisome]
   Genes: Slc16a1

200. Major Facilitator(MFS) TCDB:2.A.1.13.1
   Proton [peroxisome] + (S)-Lactate [peroxisome] + 7.94266 prot_P53986 [cytoplasm] -> Proton [cytoplasm] + (S)-Lactate [cytoplasm]
   Genes: Slc16a1

201. Transport of Lignocericyl Coenzyme A from Cytosol to Peroxisome.
   Adenosine Triphosphate [cytoplasm] + Water [cytoplasm] + 0.0505302 prot_P48410 [cytoplasm] + 0.0159321 prot_Q3UYE0 [cytoplasm] + Tetracosanoyl Coenzyme A [cytoplasm] -> Adenosine Diphosphate [cytoplasm] + Proton [cytoplasm] + Orthophosphate [cytoplasm] + Tetracosanoyl Coenzyme A [peroxisome]
   Genes: Abcd1 and Abcd2

202. Fatty acid intracellular transport (reversible)
   Tetracosanoyl Coenzyme A [peroxisome] -> Tetracosanoyl Coenzyme A [cytoplasm]

203. Fatty acid intracellular transport
   Tetracosanoyl Coenzyme A [cytoplasm] -> Tetracosanoyl Coenzyme A [peroxisome]

204. Transport of L-Pipecolic Acid by Sodium Symport, Intracellular
   L-Pipecolic Acid [cytoplasm] + Sodium [cytoplasm] -> L-Pipecolic Acid [peroxisome] + Sodium [peroxisome]

205. Transport of L-Pipecolic Acid by Sodium Symport, Intracellular (reversible)
   L-Pipecolic Acid [peroxisome] + Sodium [peroxisome] -> L-Pipecolic Acid [cytoplasm] + Sodium [cytoplasm]

206. Transport reaction for malate
   (S)-Malate [peroxisome] -> (S)-Malate [cytoplasm]

207. Transport reaction for malate (reversible)
   (S)-Malate [cytoplasm] -> (S)-Malate [peroxisome]

208. Fatty acid intracellular transport
   Cis-15-Tetracosenoyl Coenzyme A [cytoplasm] -> Cis-15-Tetracosenoyl Coenzyme A [peroxisome]

209. Fatty acid intracellular transport (reversible)
   Cis-15-Tetracosenoyl Coenzyme A [peroxisome] -> Cis-15-Tetracosenoyl Coenzyme A [cytoplasm]

210. Transport of nervonylcoa into peroxisomes
   Adenosine Triphosphate [cytoplasm] + Water [cytoplasm] + Cis-15-Tetracosenoyl Coenzyme A [cytoplasm] + 0.0505302 prot_P48410 [cytoplasm] + 0.0159321 prot_Q3UYE0 [cytoplasm] -> Adenosine Diphosphate [cytoplasm] + Proton [cytoplasm] + Cis-15-Tetracosenoyl Coenzyme A [peroxisome] + Orthophosphate [cytoplasm]
   Genes: Abcd1 and Abcd2

211. Superoxide anion transport via diffusion (peroxisome)
   Superoxide [cytoplasm] -> Superoxide [peroxisome]

212. Superoxide anion transport via diffusion (peroxisome) (reversible)
   Superoxide [peroxisome] -> Superoxide [cytoplasm]

213. Fatty acid intracellular transport
   Octanoyl Coenzyme A (N-C8:0 Coenzyme A) [cytoplasm] -> Octanoyl Coenzyme A (N-C8:0 Coenzyme A) [peroxisome]

214. Fatty acid intracellular transport (reversible)
   Octanoyl Coenzyme A (N-C8:0 Coenzyme A) [peroxisome] -> Octanoyl Coenzyme A (N-C8:0 Coenzyme A) [cytoplasm]

215. Fatty acid intracellular transport
   Octadecenoyl Coenzyme A (N-C18:1 Coenzyme A) [cytoplasm] -> Octadecenoyl Coenzyme A (N-C18:1 Coenzyme A) [peroxisome]

216. Fatty acid intracellular transport (reversible)
   Octadecenoyl Coenzyme A (N-C18:1 Coenzyme A) [peroxisome] -> Octadecenoyl Coenzyme A (N-C18:1 Coenzyme A) [cytoplasm]

217. Pristanal peroxisomal transport
   Pristanal [peroxisome] -> Pristanal [cytoplasm]

218. Pristanal peroxisomal transport (reversible)
   Pristanal [cytoplasm] -> Pristanal [peroxisome]

219. Transport of pristanoylcoa from cytosol to peroxisomes.
   Adenosine Triphosphate [cytoplasm] + Water [cytoplasm] + Pristanoyl Coenzyme A [cytoplasm] + 77.9089 prot_P55096 [cytoplasm] -> Adenosine Diphosphate [cytoplasm] + Proton [cytoplasm] + Orthophosphate [cytoplasm] + Pristanoyl Coenzyme A [peroxisome]
   Genes: Abcd3

220. Pristcoa peroxisomal transport
   Pristanoyl Coenzyme A [peroxisome] -> Pristanoyl Coenzyme A [cytoplasm]

221. Pristcoa peroxisomal transport (reversible)
   Pristanoyl Coenzyme A [cytoplasm] -> Pristanoyl Coenzyme A [peroxisome]

222. Prist peroxisomal transport
   Pristanic Acid [peroxisome] -> Pristanic Acid [cytoplasm]

223. Prist peroxisomal transport (reversible)
   Pristanic Acid [cytoplasm] -> Pristanic Acid [peroxisome]

224. Transport of phytanoylcoa from cytosol to peroxisomes.
   Adenosine Triphosphate [cytoplasm] + Water [cytoplasm] + Phytanoyl Coenzyme A [cytoplasm] + 82.6707 prot_P55096 [cytoplasm] -> Adenosine Diphosphate [cytoplasm] + Proton [cytoplasm] + Phytanoyl Coenzyme A [peroxisome] + Orthophosphate [cytoplasm]
   Genes: Abcd3

225. Sterol carrier protein 2 (reversible)
   Phytanoyl Coenzyme A [peroxisome] + 1.10972 prot_P32020 [cytoplasm] -> Phytanoyl Coenzyme A [cytoplasm]
   Genes: Scp2

226. Sterol carrier protein 2
   Phytanoyl Coenzyme A [cytoplasm] + 1.10972 prot_P32020 [cytoplasm] -> Phytanoyl Coenzyme A [peroxisome]
   Genes: Scp2

227. Sterol carrier protein 2
   4,8 Dimethylnonanoyl Coenzyme A [cytoplasm] + 1.10972 prot_P32020 [cytoplasm] -> 4,8 Dimethylnonanoyl Coenzyme A [peroxisome]
   Genes: Scp2

228. Sterol carrier protein 2 (reversible)
   4,8 Dimethylnonanoyl Coenzyme A [peroxisome] + 1.10972 prot_P32020 [cytoplasm] -> 4,8 Dimethylnonanoyl Coenzyme A [cytoplasm]
   Genes: Scp2

229. L-serine transport, peroxisomal
   L-Serine [cytoplasm] -> L-Serine [peroxisome]

230. L-serine transport, peroxisomal (reversible)
   L-Serine [peroxisome] -> L-Serine [cytoplasm]

231. Transport of Stearoyl-CoA from cytosol to peroxisomes
   Adenosine Triphosphate [cytoplasm] + Water [cytoplasm] + 0.0505302 prot_P48410 [cytoplasm] + Stearoyl Coenzyme A (N-C18:0 Coenzyme A) [cytoplasm] -> Adenosine Diphosphate [cytoplasm] + Proton [cytoplasm] + Orthophosphate [cytoplasm] + Stearoyl Coenzyme A (N-C18:0 Coenzyme A) [peroxisome]
   Genes: Abcd1

232. Fatty acid intracellular transport (reversible)
   Stearoyl Coenzyme A (N-C18:0 Coenzyme A) [peroxisome] -> Stearoyl Coenzyme A (N-C18:0 Coenzyme A) [cytoplasm]

233. Fatty acid intracellular transport
   Stearoyl Coenzyme A (N-C18:0 Coenzyme A) [cytoplasm] -> Stearoyl Coenzyme A (N-C18:0 Coenzyme A) [peroxisome]

234. Succinate transporter, peroxisome
   Succinate [cytoplasm] -> Succinate [peroxisome]

235. Succinate transporter, peroxisome (reversible)
   Succinate [peroxisome] -> Succinate [cytoplasm]

236. Bile acid intracellular transport
   Taurocholic acid [peroxisome] -> Taurocholic acid [cytoplasm]

237. Bile acid intracellular transport (reversible)
   Taurocholic acid [cytoplasm] -> Taurocholic acid [peroxisome]

238. Bile acid intracellular transport
   Taurochenodeoxycholate [peroxisome] -> Taurochenodeoxycholate [cytoplasm]

239. Bile acid intracellular transport (reversible)
   Taurochenodeoxycholate [cytoplasm] -> Taurochenodeoxycholate [peroxisome]

240. Fatty acid intracellular transport
   Tetracosa-6,9,12,15,18,21-All-Cis-Hexaenoyl Coenzyme A [cytoplasm] -> Tetracosa-6,9,12,15,18,21-All-Cis-Hexaenoyl Coenzyme A [peroxisome]

241. Fatty acid intracellular transport (reversible)
   Tetracosa-6,9,12,15,18,21-All-Cis-Hexaenoyl Coenzyme A [peroxisome] -> Tetracosa-6,9,12,15,18,21-All-Cis-Hexaenoyl Coenzyme A [cytoplasm]

242. Fatty acid intracellular transport
   (9Z,12Z,15Z,18Z,21Z)-Tetracosapentaenoyl Coenzyme A [cytoplasm] -> (9Z,12Z,15Z,18Z,21Z)-Tetracosapentaenoyl Coenzyme A [peroxisome]

243. Fatty acid intracellular transport (reversible)
   (9Z,12Z,15Z,18Z,21Z)-Tetracosapentaenoyl Coenzyme A [peroxisome] -> (9Z,12Z,15Z,18Z,21Z)-Tetracosapentaenoyl Coenzyme A [cytoplasm]

244. Fatty acid intracellular transport
   Tetracosa-6,9,12,15,18-All-Cis-Pentaenoyl Coenzyme A [cytoplasm] -> Tetracosa-6,9,12,15,18-All-Cis-Pentaenoyl Coenzyme A [peroxisome]

245. Fatty acid intracellular transport (reversible)
   Tetracosa-6,9,12,15,18-All-Cis-Pentaenoyl Coenzyme A [peroxisome] -> Tetracosa-6,9,12,15,18-All-Cis-Pentaenoyl Coenzyme A [cytoplasm]

246. Fatty acid intracellular transport
   (9Z,12Z,15Z,18Z)-Tetracosatetraenoyl Coenzyme A [cytoplasm] -> (9Z,12Z,15Z,18Z)-Tetracosatetraenoyl Coenzyme A [peroxisome]

247. Fatty acid intracellular transport (reversible)
   (9Z,12Z,15Z,18Z)-Tetracosatetraenoyl Coenzyme A [peroxisome] -> (9Z,12Z,15Z,18Z)-Tetracosatetraenoyl Coenzyme A [cytoplasm]

248. 2,3,4,5-Tetrahydropyridine-2-carboxylate transport, peroxisomal
   1-Piperideine-6-Carboxylate [cytoplasm] -> 1-Piperideine-6-Carboxylate [peroxisome]

249. 2,3,4,5-Tetrahydropyridine-2-carboxylate transport, peroxisomal (reversible)
   1-Piperideine-6-Carboxylate [peroxisome] -> 1-Piperideine-6-Carboxylate [cytoplasm]

250. Fatty acid intracellular transport
   Eicosa-5,8,11,14,17-All-Cis-Pentaenoyl Coenzyme A [cytoplasm] -> Eicosa-5,8,11,14,17-All-Cis-Pentaenoyl Coenzyme A [peroxisome]

251. Fatty acid intracellular transport (reversible)
   Eicosa-5,8,11,14,17-All-Cis-Pentaenoyl Coenzyme A [peroxisome] -> Eicosa-5,8,11,14,17-All-Cis-Pentaenoyl Coenzyme A [cytoplasm]

252. MCT 1 Transport reaction
   (R)-Mevalonate [cytoplasm] + 1.52819 prot_P53986 [cytoplasm] -> (R)-Mevalonate [peroxisome]
   Genes: Slc16a1

253. MCT 1 Transport reaction (reversible)
   (R)-Mevalonate [peroxisome] + 1.52819 prot_P53986 [cytoplasm] -> (R)-Mevalonate [cytoplasm]
   Genes: Slc16a1

254. Postulated transport reaction
   Choloyl Coenzyme A [peroxisome] -> Choloyl Coenzyme A [cytoplasm]

255. Postulated transport reaction (reversible)
   Choloyl Coenzyme A [cytoplasm] -> Choloyl Coenzyme A [peroxisome]

256. ATP-binding Cassette (ABC) TCDB:3.A.1.203.3
   Adenosine Triphosphate [cytoplasm] + Choloyl Coenzyme A [cytoplasm] + Water [cytoplasm] + 0.0505302 prot_P48410 [cytoplasm] -> Adenosine Diphosphate [cytoplasm] + Choloyl Coenzyme A [peroxisome] + Proton [cytoplasm] + Orthophosphate [cytoplasm]
   Genes: Abcd1

257. Postulated transport reaction
   Chenodeoxycholoyl Coenzyme A [peroxisome] -> Chenodeoxycholoyl Coenzyme A [cytoplasm]

258. Postulated transport reaction (reversible)
   Chenodeoxycholoyl Coenzyme A [cytoplasm] -> Chenodeoxycholoyl Coenzyme A [peroxisome]

259. Postulated transport reaction
   Propanoyl Coenzyme A [cytoplasm] -> Propanoyl Coenzyme A [peroxisome]

260. Postulated transport reaction (reversible)
   Propanoyl Coenzyme A [peroxisome] -> Propanoyl Coenzyme A [cytoplasm]

261. ATP-binding Cassette (ABC) TCDB:3.A.1.203.3
   Adenosine Triphosphate [cytoplasm] + Water [cytoplasm] + Propanoyl Coenzyme A [cytoplasm] + 0.0505302 prot_P48410 [cytoplasm] -> Adenosine Diphosphate [cytoplasm] + Proton [cytoplasm] + Orthophosphate [cytoplasm] + Propanoyl Coenzyme A [peroxisome]
   Genes: Abcd1

262. Free diffusion
   Dihydroxyacetone Phosphate [cytoplasm] -> Dihydroxyacetone Phosphate [peroxisome]

263. Free diffusion (reversible)
   Dihydroxyacetone Phosphate [peroxisome] -> Dihydroxyacetone Phosphate [cytoplasm]